Fluorobenzoate degradation in Bacteroides ovatus
Subsystem of 1912894.3 (emmamglass/ProbioticsAndWomensHealth), a genome-scale metabolic model of Bacteroides ovatus. It holds 3 reactions and 7 genes.
The model file names no subsystems; reactions are grouped by the subsystem or pathway that their identifiers have in BiGG, VMH, KEGG or MetaCyc, so a group may be only a fragment of its pathway.
The model names genes by KEGG entries, such as rha:RHA1_ro02372. These are probably homologs, not this organism's own genes.

- 4-Fluoromuconolactone → 3-Fluoro-cis,cis-muconate + H+ in the cytosol. 4-fluoromuconolactone lyase (decyclizing) (EC 5.5.1.1), encoded by rha:RHA1_ro02372.
- 5-Fluoromuconolactone + H2O ⇌ F- + 2 H+ + Maleylacetate in the cytosol. 5-fluoromuconolactone lactonohydrolase (EC 3.1.1.45), encoded by mzi:HWN40_06365 or thc:TCCBUS3UF1_17280 or llu:AKJ09_01258 or dpg:DESPIGER_0862 or lgl:AO203_08880 or cmp:Cha6605_0190.
- H2O + 4-Fluoromuconolactone ⇌ 2 H+ + F- + Maleylacetate in the cytosol. 4-fluoromuconolactone lactonohydrolase (EC 3.1.1.45), encoded by mzi:HWN40_06365 or thc:TCCBUS3UF1_17280 or llu:AKJ09_01258 or dpg:DESPIGER_0862 or lgl:AO203_08880 or cmp:Cha6605_0190.